Pathway: Biosynthesis of cofactors - Thalassobaculum sp. OXR-137 (part 2 of 2)
KEGG pathway thar01240
Organism: Thalassobaculum sp. OXR-137 (Prokaryotes > Bacteria > Alphaproteobacteria > Thalassobaculum)
Genes are placed on KEGG's reference pathway by orthology. The organism may not use every step.

## Tetrahydrofolate biosynthesis, mediated by ribA and trpF, GTP => THF (module M00840, partly present)
4. 7,8-Dihydroneopterin => 6-(Hydroxymethyl)-7,8-dihydropterin. 7,8-Dihydroneopterin <=> Glycolaldehyde + 6-(Hydroxymethyl)-7,8-dihydropterin (R03504, EC 4.1.2.25). Catalysed by 7,8-dihydroneopterin aldolase/epimerase/oxygenase: T8K17_01220.
5. 6-(Hydroxymethyl)-7,8-dihydropterin => 6-Hydroxymethyl-7,8-dihydropterin diphosphate. ATP + 6-(Hydroxymethyl)-7,8-dihydropterin <=> AMP + 6-Hydroxymethyl-7,8-dihydropterin diphosphate (R03503, EC 2.7.6.3). Catalysed by 2-amino-4-hydroxy-6-hydroxymethyldihydropteridine diphosphokinase: folK (T8K17_17500).
6. From the product of step 4: 6-(Hydroxymethyl)-7,8-dihydropterin => Dihydropteroate. 6-(Hydroxymethyl)-7,8-dihydropterin + 4-Aminobenzoate <=> Dihydropteroate + H2O (R03066, EC 2.5.1.15). Catalysed by dihydropteroate synthase: folP (T8K17_12385).
7. From the product of step 5: 6-Hydroxymethyl-7,8-dihydropterin diphosphate => Dihydropteroate. 6-Hydroxymethyl-7,8-dihydropterin diphosphate + 4-Aminobenzoate <=> Diphosphate + Dihydropteroate (R03067, EC 2.5.1.15). Catalysed by dihydropteroate synthase: folP.
8. Dihydropteroate => Dihydrofolate. ATP + Dihydropteroate + L-Glutamate <=> ADP + Orthophosphate + Dihydrofolate (R02237, EC 6.3.2.12, 6.3.2.17). Catalysed by dihydrofolate synthase / folylpolyglutamate synthase: T8K17_09225.
9. Dihydrofolate <=> Tetrahydrofolate. Tetrahydrofolate + NAD+ <=> Dihydrofolate + NADH + H+ (R00936, EC 1.5.1.3). Catalysed by dihydrofolate reductase: T8K17_00630. Alternatively: Tetrahydrofolate + NADP+ <=> Dihydrofolate + NADPH + H+ (R00939, EC 1.5.1.3). Catalysed by dihydrofolate reductase: T8K17_00630.

## De novo pyrimidine biosynthesis, glutamine (+ PRPP) => UMP (module M00051, partly present)
1. L-Glutamine => Carbamoyl phosphate. 2 ATP + L-Glutamine + HCO3- + H2O <=> 2 ADP + Orthophosphate + L-Glutamate + Carbamoyl phosphate (R00575, EC 6.3.5.5). Catalysed by carbamoyl-phosphate synthase large subunit: carB (T8K17_10335); carbamoyl-phosphate synthase small subunit: carA (T8K17_10330).
2. Carbamoyl phosphate => N-Carbamoyl-L-aspartate. Carbamoyl phosphate + L-Aspartate <=> Orthophosphate + N-Carbamoyl-L-aspartate (R01397, EC 2.1.3.2). Catalysed by aspartate carbamoyltransferase catalytic subunit: T8K17_20385.
3. N-Carbamoyl-L-aspartate => (S)-Dihydroorotate. (S)-Dihydroorotate + H2O <=> N-Carbamoyl-L-aspartate (R01993, EC 3.5.2.3). Catalysed by dihydroorotase: T8K17_09650, pyrC (T8K17_20390).
4. (S)-Dihydroorotate => Orotate. (S)-Dihydroorotate + Quinone <=> Orotate + Hydroquinone (R01868, EC 1.3.5.2). Catalysed by dihydroorotate dehydrogenase: T8K17_10210.
5. Orotate + 5-Phospho-alpha-D-ribose 1-diphosphate => Orotidine 5'-phosphate. Orotidine 5'-phosphate + Diphosphate <=> Orotate + 5-Phospho-alpha-D-ribose 1-diphosphate (R01870, EC 2.4.2.10). Catalysed by orotate phosphoribosyltransferase: T8K17_01600.
6. Orotidine 5'-phosphate => UMP. Orotidine 5'-phosphate <=> UMP + CO2 (R00965, EC 4.1.1.23). Catalysed by orotidine-5'-phosphate decarboxylase: pyrF (T8K17_11120).

## Ubiquinone biosynthesis, prokaryotes, chorismate (+ polyprenyl-PP) => ubiquinol (module M00117, partly present)
1. Chorismate <=> 4-Hydroxybenzoate. Reaction R01302. No gene is listed for this step.
2. 4-Hydroxybenzoate + all-trans-Polyprenyl diphosphate => 4-Hydroxy-3-polyprenylbenzoate. all-trans-Polyprenyl diphosphate + 4-Hydroxybenzoate <=> 4-Hydroxy-3-polyprenylbenzoate + Diphosphate (R05000, EC 2.5.1.39). Catalysed by 4-hydroxybenzoate polyprenyltransferase: ubiA (T8K17_05915).
3. 4-Hydroxy-3-polyprenylbenzoate => 2-Polyprenylphenol. Reaction R04985. No gene is listed for this step.
4. 2-Polyprenylphenol => 2-Polyprenyl-6-hydroxyphenol. Reaction R08768. No gene is listed for this step.
5. 2-Polyprenyl-6-hydroxyphenol => 2-Polyprenyl-6-methoxyphenol. 2-Polyprenyl-6-hydroxyphenol + S-Adenosyl-L-methionine <=> 2-Polyprenyl-6-methoxyphenol + S-Adenosyl-L-homocysteine (R08769, EC 2.1.1.222). Catalysed by 2-polyprenyl-6-hydroxyphenyl methylase / 3-demethylubiquinone-9 3-methyltransferase: ubiG (T8K17_09155).
6. 2-Polyprenyl-6-methoxyphenol => 2-Methoxy-6-all-trans-polyprenyl-1,4-benzoquinol. 2-Polyprenyl-6-methoxyphenol + Oxygen <=> 2-Methoxy-6-all-trans-polyprenyl-1,4-benzoquinol + H2O (R12658, EC 1.14.13.-). Catalysed by 2-octaprenyl-6-methoxyphenol hydroxylase: T8K17_04350.
7. 2-Methoxy-6-all-trans-polyprenyl-1,4-benzoquinol => 5-Methoxy-2-methyl-3-(all-trans-polyprenyl)benzene-1,4-diol. S-Adenosyl-L-methionine + 2-Methoxy-6-all-trans-polyprenyl-1,4-benzoquinol <=> S-Adenosyl-L-homocysteine + 5-Methoxy-2-methyl-3-(all-trans-polyprenyl)benzene-1,4-diol (R09737, EC 2.1.1.201). Catalysed by demethylmenaquinone methyltransferase / 2-methoxy-6-polyprenyl-1,4-benzoquinol methylase: ubiE (T8K17_04245).
8. 5-Methoxy-2-methyl-3-(all-trans-polyprenyl)benzene-1,4-diol => 3-Demethylubiquinol. 5-Methoxy-2-methyl-3-(all-trans-polyprenyl)benzene-1,4-diol + Reduced acceptor + Oxygen <=> 3-Demethylubiquinol + Acceptor + H2O (R12067, EC 1.14.99.60). Catalysed by 3-demethoxyubiquinol 3-hydroxylase: T8K17_06455.
9. 3-Demethylubiquinol => Ubiquinol. S-Adenosyl-L-methionine + 3-Demethylubiquinol <=> S-Adenosyl-L-homocysteine + Ubiquinol (R12657, EC 2.1.1.64). Catalysed by 2-polyprenyl-6-hydroxyphenyl methylase / 3-demethylubiquinone-9 3-methyltransferase: ubiG.

## Pyridoxal phosphate biosynthesis, erythrose-4P => pyridoxal-P (module M00124, partly present)
1. D-Erythrose 4-phosphate <=> 4-Phospho-D-erythronate. Reaction R01825. No gene is listed for this step.
2. 4-Phospho-D-erythronate <=> 2-Oxo-3-hydroxy-4-phosphobutanoate. Reaction R04210. No gene is listed for this step.
3. 2-Oxo-3-hydroxy-4-phosphobutanoate <=> O-Phospho-4-hydroxy-L-threonine. O-Phospho-4-hydroxy-L-threonine + 2-Oxoglutarate <=> 2-Oxo-3-hydroxy-4-phosphobutanoate + L-Glutamate (R05085, EC 2.6.1.52). Catalysed by phosphoserine aminotransferase: T8K17_25085.
4. O-Phospho-4-hydroxy-L-threonine => 2-Amino-3-oxo-4-phosphonooxybutyrate. O-Phospho-4-hydroxy-L-threonine + NAD+ <=> 2-Amino-3-oxo-4-phosphonooxybutyrate + NADH + H+ (R05681, EC 1.1.1.262). Catalysed by 4-hydroxythreonine-4-phosphate dehydrogenase: pdxA (T8K17_19765).
5. 2-Amino-3-oxo-4-phosphonooxybutyrate => 3-Amino-2-oxopropyl phosphate. 2-Amino-3-oxo-4-phosphonooxybutyrate <=> 3-Amino-2-oxopropyl phosphate + CO2 (R07406, EC 1.1.1.262). Catalysed by 4-hydroxythreonine-4-phosphate dehydrogenase: pdxA.
6. 3-Amino-2-oxopropyl phosphate => Pyridoxine phosphate. 3-Amino-2-oxopropyl phosphate + 1-Deoxy-D-xylulose 5-phosphate <=> Pyridoxine phosphate + Orthophosphate + 2 H2O (R05838, EC 2.6.99.2). Catalysed by pyridoxine 5-phosphate synthase: T8K17_12045.
7. Pyridoxine phosphate => Pyridoxal phosphate. Pyridoxine phosphate + Oxygen <=> Hydrogen peroxide + Pyridoxal phosphate (R00278, EC 1.4.3.5). Catalysed by pyridoxamine 5'-phosphate oxidase: pdxH (T8K17_13635), T8K17_16365.

## NAD biosynthesis, aspartate => quinolinate => NAD (module M00115, partly present)
1. L-Aspartate => Iminoaspartate. L-Aspartate + NAD+ <=> Iminoaspartate + NADH + H+ (R07410, EC 1.4.1.21). Catalysed by aspartate dehydrogenase: T8K17_16820, T8K17_24330. Alternatively: L-Aspartate + NADP+ <=> Iminoaspartate + NADPH + H+ (R07407, EC 1.4.1.21). Catalysed by aspartate dehydrogenase: T8K17_16820, T8K17_24330.
2. Iminoaspartate => Quinolinate. Reaction R04292. No gene is listed for this step.
3. Quinolinate => Nicotinate D-ribonucleotide. Reaction R03348. No gene is listed for this step.
4. Nicotinate D-ribonucleotide => Deamino-NAD+. ATP + Nicotinate D-ribonucleotide <=> Diphosphate + Deamino-NAD+ (R03005, EC 2.7.7.18). Catalysed by nicotinate-nucleotide adenylyltransferase: T8K17_02580.
5. Deamino-NAD+ => NAD+. ATP + Deamino-NAD+ + Ammonia <=> AMP + Diphosphate + NAD+ (R00189, EC 6.3.1.5). Catalysed by NAD+ synthase: T8K17_08335.

## Pantothenate biosynthesis, valine/L-aspartate => pantothenate (module M00119, partly present)
1. L-Valine <=> 3-Methyl-2-oxobutanoic acid. L-Valine + 2-Oxoglutarate <=> 3-Methyl-2-oxobutanoic acid + L-Glutamate (R01214, EC 2.6.1.42). Catalysed by branched-chain amino acid aminotransferase: T8K17_10205, T8K17_12945, T8K17_13445, T8K17_17655.
2. 3-Methyl-2-oxobutanoic acid => 2-Dehydropantoate. Reaction R01226. No gene is listed for this step.
3. 2-Dehydropantoate => (R)-Pantoate. (R)-Pantoate + NADP+ <=> 2-Dehydropantoate + NADPH + H+ (R02472, EC 1.1.1.169). Catalysed by 2-dehydropantoate 2-reductase: T8K17_01060, T8K17_03960, T8K17_08015, T8K17_17190, T8K17_20100.
4. New starting compound: L-Aspartate => beta-Alanine. Reaction R00489. No gene is listed for this step.
5. (R)-Pantoate + beta-Alanine => Pantothenate. ATP + (R)-Pantoate + beta-Alanine <=> AMP + Diphosphate + Pantothenate (R02473, EC 6.3.2.1). Catalysed by pantoate--beta-alanine ligase: T8K17_01315, panC (T8K17_10625).

## Thiamine biosynthesis, archaea, AIR (+ NAD+) => TMP/TPP (module M00896, partly present)
1. Glycine + NAD+ => ADP-5-ethyl-4-methylthiazole-2-carboxylate. Reaction R12026. No gene is listed for this step.
2. ADP-5-ethyl-4-methylthiazole-2-carboxylate => 2-(2-Carboxy-4-methylthiazol-5-yl)ethyl phosphate. Reaction R10711. No gene is listed for this step.
3. New starting compound: Aminoimidazole ribotide => 4-Amino-2-methyl-5-(phosphooxymethyl)pyrimidine. Reaction R03472. No gene is listed for this step.
4. 4-Amino-2-methyl-5-(phosphooxymethyl)pyrimidine => 4-Amino-5-hydroxymethyl-2-methylpyrimidine diphosphate. ATP + 4-Amino-2-methyl-5-(phosphooxymethyl)pyrimidine <=> ADP + 4-Amino-5-hydroxymethyl-2-methylpyrimidine diphosphate (R04509, EC 2.7.4.7). Catalysed by hydroxymethylpyrimidine/phosphomethylpyrimidine kinase: thiD (T8K17_12395).
5. 4-Amino-5-hydroxymethyl-2-methylpyrimidine diphosphate + 2-(2-Carboxy-4-methylthiazol-5-yl)ethyl phosphate => Thiamin monophosphate. 4-Amino-5-hydroxymethyl-2-methylpyrimidine diphosphate + 2-(2-Carboxy-4-methylthiazol-5-yl)ethyl phosphate <=> Thiamin monophosphate + Diphosphate + CO2 (R10712, EC 2.5.1.3). Catalysed by thiamine-phosphate pyrophosphorylase: thiE (T8K17_12275).
6. Thiamin monophosphate => Thiamin diphosphate. ATP + Thiamin monophosphate <=> ADP + Thiamin diphosphate (R00617, EC 2.7.4.16). Catalysed by thiamine-monophosphate kinase: thiL (T8K17_18775).

## Further reactions
- Cobalt-precorrin 6 => Cobalt-dihydro-precorrin 6. Cobalt-precorrin 6 + NADH + H+ <=> Cobalt-dihydro-precorrin 6 + NAD+ (R05812, EC 1.3.1.106). Catalysed by precorrin-6A/cobalt-precorrin-6A reductase: T8K17_03630.
- 2-Succinylbenzoyl-CoA => 1,4-Dihydroxy-2-naphthoyl-CoA. 2-Succinylbenzoyl-CoA <=> 1,4-Dihydroxy-2-naphthoyl-CoA + H2O (R07263, EC 4.1.3.36). Catalysed by naphthoate synthase: T8K17_17425.
- Precorrin 6X => Precorrin 6Y. Precorrin 6Y + NADP+ <=> Precorrin 6X + NADPH + H+ (R05150, EC 1.3.1.54). Catalysed by precorrin-6A/cobalt-precorrin-6A reductase: T8K17_03630.
- Hydrogenobyrinate a,c diamide => Cob(II)yrinate a,c diamide. Hydrogenobyrinate a,c diamide + Cobalt ion + ATP + H2O <=> Cob(II)yrinate a,c diamide + Orthophosphate + ADP + H+ (R05227, EC 6.6.1.2). Catalysed by cobaltochelatase CobS: cobS (T8K17_02330); cobaltochelatase CobT: cobT (T8K17_02335).
- Demethylmenaquinol => Menaquinol. Demethylmenaquinol + S-Adenosyl-L-methionine <=> Menaquinol + S-Adenosyl-L-homocysteine (R09736, EC 2.1.1.163). Catalysed by demethylmenaquinone methyltransferase / 2-methoxy-6-polyprenyl-1,4-benzoquinol methylase: ubiE.
- Coproporphyrin III => Fe-coproporphyrin III. Fe-coproporphyrin III + 2 H+ <=> Coproporphyrin III + Fe2+ (R11329, EC 4.99.1.9). Catalysed by protoporphyrin/coproporphyrin ferrochelatase: hemH.
- L-Formylkynurenine => L-Kynurenine. L-Formylkynurenine + H2O <=> Formate + L-Kynurenine (R01959, EC 3.5.1.9). Catalysed by arylformamidase: T8K17_04810.
- 3-Hydroxy-L-kynurenine => 3-Hydroxyanthranilate. 3-Hydroxy-L-kynurenine + H2O <=> 3-Hydroxyanthranilate + L-Alanine (R02668, EC 3.7.1.3). Catalysed by kynureninase: kynU (T8K17_23835).
- Glycine => 5-Aminolevulinate. Succinyl-CoA + Glycine <=> 5-Aminolevulinate + CoA + CO2 (R00830, EC 2.3.1.37). Catalysed by 5-aminolevulinate synthase: hemA (T8K17_11815), hemA (T8K17_16690).
- D-Glucose 1-phosphate => UDP-glucose. UTP + D-Glucose 1-phosphate <=> Diphosphate + UDP-glucose (R00289, EC 2.7.7.9). Catalysed by UTP--glucose-1-phosphate uridylyltransferase: galU (T8K17_10955).
- UDP-glucose => UDP-glucuronate. UDP-glucose + H2O + 2 NAD+ <=> UDP-glucuronate + 2 NADH + 2 H+ (R00286, EC 1.1.1.22). Catalysed by UDPglucose 6-dehydrogenase: T8K17_08680, T8K17_10960, T8K17_13945.
- L-Gulonate => L-Gulono-1,4-lactone. L-Gulono-1,4-lactone + H2O <=> L-Gulonate (R02933, EC 3.1.1.17). Catalysed by gluconolactonase: T8K17_16850, T8K17_20110, T8K17_23895.
- 3-Aminopropanal => beta-Alanine. 3-Aminopropanal + NAD+ + H2O <=> beta-Alanine + NADH + H+ (R00904, EC 1.2.1.3). Catalysed by aldehyde dehydrogenase (NAD+): T8K17_07250, T8K17_17595.
- Phylloquinone => Phylloquinol. Phylloquinone + NADH + H+ <=> Phylloquinol + NAD+ (R03816, EC 1.6.5.2). Catalysed by NAD(P)H dehydrogenase (quinone): T8K17_19185; NAD(P)H dehydrogenase (quinone): wrbA (T8K17_12530).
- Heme => Heme O. Heme + H2O + trans,trans-Farnesyl diphosphate <=> Heme O + Diphosphate (R07411, EC 2.5.1.141). Catalysed by heme o synthase: T8K17_05955.
- Heme O => Heme A. Heme O + H2O + 2 Acceptor <=> Heme A + 2 Reduced acceptor (R07412, EC 1.17.99.9). Catalysed by heme a synthase: T8K17_24110.
- GTP => 7,8-Dihydroneopterin 3'-triphosphate. GTP + H2O <=> 7,8-Dihydroneopterin 3'-triphosphate + Formate (R00424, EC 3.5.4.16). Catalysed by GTP cyclohydrolase IA: folE (T8K17_09410).
- 4-Methyl-5-(2-phosphooxyethyl)thiazole + 4-Amino-5-hydroxymethyl-2-methylpyrimidine diphosphate => Thiamin monophosphate. 4-Amino-5-hydroxymethyl-2-methylpyrimidine diphosphate + 4-Methyl-5-(2-phosphooxyethyl)thiazole <=> Diphosphate + Thiamin monophosphate (R03223, EC 2.5.1.3). Catalysed by thiamine-phosphate pyrophosphorylase: thiE.
- Menaquinone => Menaquinol. Menaquinone + H+ + NADH <=> Menaquinol + NAD+ (R02964, EC 1.6.5.2). Catalysed by NAD(P)H dehydrogenase (quinone): T8K17_19185; NAD(P)H dehydrogenase (quinone): wrbA.
- NAD+ => NADP+. ATP + NAD+ <=> ADP + NADP+ (R00104, EC 2.7.1.23). Catalysed by NAD+ kinase: T8K17_15235.
- Dihydrofolate <=> Folate. Dihydrofolate + NAD+ <=> Folate + NADH + H+ (R02235, EC 1.5.1.3). Catalysed by dihydrofolate reductase: T8K17_00630.
- Folate => Tetrahydrofolate. Tetrahydrofolate + 2 NAD+ <=> Folate + 2 NADH + 2 H+ (R00937, EC 1.5.1.3). Catalysed by dihydrofolate reductase: T8K17_00630.
- Tetrahydrofolate <=> THF-L-glutamate. ATP + Tetrahydrofolate + L-Glutamate <=> ADP + Orthophosphate + THF-L-glutamate (R00942, EC 6.3.2.17). Catalysed by dihydrofolate synthase / folylpolyglutamate synthase: T8K17_09225.
- Folate => Tetrahydrofolate. Tetrahydrofolate + 2 NADP+ <=> Folate + 2 NADPH + 2 H+ (R00940, EC 1.5.1.3). Catalysed by dihydrofolate reductase: T8K17_00630.
- Dihydrofolate <=> Folate. Dihydrofolate + NADP+ <=> Folate + NADPH + H+ (R02236, EC 1.5.1.3). Catalysed by dihydrofolate reductase: T8K17_00630.
- UDP-glucuronate <=> UDP-D-galacturonate (R01385, EC 5.1.3.6). Catalysed by UDP-glucuronate 4-epimerase: T8K17_03585.
- Thiamine => 5-(2-Hydroxyethyl)-4-methylthiazole + 4-Amino-5-hydroxymethyl-2-methylpyrimidine. Thiamine + H2O <=> 4-Amino-5-hydroxymethyl-2-methylpyrimidine + 5-(2-Hydroxyethyl)-4-methylthiazole + H+ (R02133, EC 3.5.99.2). Catalysed by thiaminase (transcriptional activator TenA): tenA (T8K17_12675).
- 4-Amino-5-hydroxymethyl-2-methylpyrimidine => 4-Amino-2-methyl-5-(phosphooxymethyl)pyrimidine. ATP + 4-Amino-5-hydroxymethyl-2-methylpyrimidine <=> ADP + 4-Amino-2-methyl-5-(phosphooxymethyl)pyrimidine (R03471, EC 2.7.1.49). Catalysed by hydroxymethylpyrimidine/phosphomethylpyrimidine kinase: thiD.
- 5-(2-Hydroxyethyl)-4-methylthiazole => 4-Methyl-5-(2-phosphooxyethyl)thiazole. ATP + 5-(2-Hydroxyethyl)-4-methylthiazole <=> ADP + 4-Methyl-5-(2-phosphooxyethyl)thiazole (R04448, EC 2.7.1.50). Catalysed by hydroxyethylthiazole kinase: thiM (T8K17_20225).
- Enzyme N6-(dihydrolipoyl)lysine <=> Enzyme N6-(lipoyl)lysine. Enzyme N6-(dihydrolipoyl)lysine + NAD+ <=> Enzyme N6-(lipoyl)lysine + NADH + H+ (R07618, EC 1.8.1.4). Catalysed by dihydrolipoyl dehydrogenase: lpdA (T8K17_04650), lpdA (T8K17_18605), lpdA (T8K17_21075).
- Pyridoxal <=> Pyridoxal phosphate. ATP + Pyridoxal <=> ADP + Pyridoxal phosphate (R00174, EC 2.7.1.35). Catalysed by pyridoxine kinase: pdxY (T8K17_05660).
- L-Methionine => S-Adenosyl-L-methionine. Orthophosphate + Diphosphate + S-Adenosyl-L-methionine <=> ATP + L-Methionine + H2O (R00177, EC 2.5.1.6). Catalysed by S-adenosylmethionine synthetase: metK (T8K17_03150), metK (T8K17_05495).
- Nicotinamide => Nicotinate. Nicotinamide + H2O <=> Nicotinate + Ammonia (R01268, EC 3.5.1.19). Catalysed by nicotinamidase/pyrazinamidase: pncA (T8K17_24260).
- Nicotinate => Nicotinate D-ribonucleotide. Nicotinate D-ribonucleotide + Diphosphate + ADP + Orthophosphate <=> Nicotinate + 5-Phospho-alpha-D-ribose 1-diphosphate + ATP + H2O + H+ (R01724, EC 6.3.4.21). Catalysed by nicotinate phosphoribosyltransferase: T8K17_21755.
- Cob(I)alamin => Cobamide coenzyme. ATP + Cob(I)alamin <=> Triphosphate + Cobamide coenzyme (R01492, EC 2.5.1.17). Catalysed by cob(I)alamin adenosyltransferase: T8K17_06190; cob(I)alamin adenosyltransferase: cobO.
- Pyridoxine <=> Pyridoxine phosphate. ATP + Pyridoxine <=> ADP + Pyridoxine phosphate (R01909, EC 2.7.1.35). Catalysed by pyridoxine kinase: pdxY.
- 3-(4-Hydroxyphenyl)pyruvate => Homogentisate. 3-(4-Hydroxyphenyl)pyruvate + Oxygen <=> Homogentisate + CO2 (R02521, EC 1.13.11.27). Catalysed by 4-hydroxyphenylpyruvate dioxygenase: hppD (T8K17_00950).
- L-Cysteine => [Enzyme]-S-sulfanylcysteine. [Enzyme]-cysteine + L-Cysteine <=> [Enzyme]-S-sulfanylcysteine + L-Alanine (R07460, EC 2.8.1.7). Catalysed by cysteine desulfurase: T8K17_12670.
- 7,8-Dihydrobiopterin => Tetrahydrobiopterin. Tetrahydrobiopterin + NADP+ <=> 7,8-Dihydrobiopterin + NADPH + H+ (R11765, EC 1.5.1.3). Catalysed by dihydrofolate reductase: T8K17_00630.
- THF-polyglutamate <=> THF-polyglutamate. ATP + THF-polyglutamate(n) + L-Glutamate <=> ADP + Orthophosphate + THF-polyglutamate(n+1) (R04241, EC 6.3.2.17). Catalysed by dihydrofolate synthase / folylpolyglutamate synthase: T8K17_09225.

## Modules complete in this genome
- Adenine ribonucleotide biosynthesis, IMP => ADP,ATP (M00049)
- Pyrimidine ribonucleotide biosynthesis, UMP => UDP/UTP,CDP/CTP (M00052)
- C1-unit interconversion, prokaryotes (M00140)
- Glutathione biosynthesis, glutamate => glutathione (M00118)
- Coenzyme A biosynthesis, pantothenate => CoA (M00120)
- Heme biosynthesis, plants and bacteria, glutamate => heme (M00121)
- Siroheme biosynthesis, glutamyl-tRNA => siroheme (M00846)
- Lipoic acid biosynthesis, plants and bacteria, octanoyl-ACP => dihydrolipoyl-E2/H (M00881)
- Molybdenum cofactor biosynthesis, GTP => molybdenum cofactor (M00880)
